AGORA2 Bacteroides nordii CL02T12C05: Peptide metabolism
Organism: Bacteroides nordii CL02T12C05
18 reactions and 4 genes.

reaction | equation | compartment | EC | gene rule | PMID
Hydrolysis of L-alanyl-L-aspartate | L-alanyl-L-aspartate + H2O ⇌ L-alanine + L-aspartate | cytosol | 3.4.11.23 | (g.28918.CDS.2083 or g.28918.CDS.4402) or (g.28918.CDS.3880 or g.28918.CDS.1267) | -
Hydrolysis of L-alanyl-L-glutamine | L-alanyl-L-glutamine + H2O ⇌ L-alanine + L-glutamine | cytosol | 3.4.11.23 | (g.28918.CDS.4402 or g.28918.CDS.2083) or (g.28918.CDS.1267 or g.28918.CDS.3880) | -
Hydrolysis of L-alanyl-L-glutamate | L-alanyl-L-glutamate + H2O ⇌ L-alanine + L-glutamate | cytosol | 3.4.11.23 | (g.28918.CDS.4402 or g.28918.CDS.2083) or (g.28918.CDS.3880 or g.28918.CDS.1267) | -
Hydrolysis of L-alanylglycine | L-alanylglycine + H2O ⇌ L-alanine + Glycine | cytosol | 3.4.11.23 | (g.28918.CDS.4402 or g.28918.CDS.2083) or (g.28918.CDS.1267 or g.28918.CDS.3880) | -
Hydrolysis of L-alanyl-L-histidine | L-alanyl-L-histidine + H2O ⇌ L-alanine + L-histidine | cytosol | 3.4.11.23 | (g.28918.CDS.4402 or g.28918.CDS.2083) or (g.28918.CDS.3880 or g.28918.CDS.1267) | -
Hydrolysis of L-alanyl-L-leucine | L-alanyl-L-leucine + H2O ⇌ L-alanine + L-leucine | cytosol | 3.4.11.23 | (g.28918.CDS.4402 or g.28918.CDS.2083) or (g.28918.CDS.3880 or g.28918.CDS.1267) | -
Hydrolysis of L-alanyl-L-threonine | L-alanyl-L-threonine + H2O ⇌ L-alanine + L-threonine | cytosol | 3.4.11.23 | (g.28918.CDS.4402 or g.28918.CDS.2083) or (g.28918.CDS.3880 or g.28918.CDS.1267) | -
Hydrolysis of L-methionyl-L-alanine | H2O + L-methionyl-L-alanine ⇌ L-alanine + L-methionine | cytosol | 3.4.11.23 | (g.28918.CDS.4402 or g.28918.CDS.2083) or (g.28918.CDS.3880 or g.28918.CDS.1267) | -
Hydrolysis of Glycyl-L-methionine | Glycyl-L-methionine + H2O ⇌ Glycine + L-methionine | cytosol | 3.4.11.23 | (g.28918.CDS.4402 or g.28918.CDS.2083) or (g.28918.CDS.1267 or g.28918.CDS.3880) | -
Hydrolysis of Glycyl-L-asparagine | Glycyl-L-asparagine + H2O ⇌ L-asparagine + Glycine | cytosol | 3.4.11.23 | (g.28918.CDS.4402 or g.28918.CDS.2083) or (g.28918.CDS.3880 or g.28918.CDS.1267) | -
Hydrolysis of Glycyl-L-aspartate | Glycyl-L-aspartate + H2O ⇌ L-aspartate + Glycine | cytosol | 3.4.11.23 | (g.28918.CDS.2083 or g.28918.CDS.4402) or (g.28918.CDS.1267 or g.28918.CDS.3880) | -
Hydrolysis of Glycyl-L-glutamine | Glycyl-L-glutamine + H2O ⇌ L-glutamine + Glycine | cytosol | 3.4.11.23 | (g.28918.CDS.2083 or g.28918.CDS.4402) or (g.28918.CDS.1267 or g.28918.CDS.3880) | -
Hydrolysis of Glycyl-L-glutamate | Glycyl-L-glutamate + H2O ⇌ L-glutamate + Glycine | cytosol | 3.4.11.23 | (g.28918.CDS.4402 or g.28918.CDS.2083) or (g.28918.CDS.1267 or g.28918.CDS.3880) | -
Hydrolysis of Glycylleucine | Glycylleucine + H2O ⇌ Glycine + L-leucine | cytosol | 3.4.11.2 | (g.28918.CDS.2083 or g.28918.CDS.4402) or (g.28918.CDS.3880 or g.28918.CDS.1267) | -
Hydrolysis of Glycylphenylalanine | Glycylphenylalanine + H2O ⇌ Glycine + L-phenylalanine | cytosol | 3.4.11.2 | (g.28918.CDS.4402 or g.28918.CDS.2083) or (g.28918.CDS.1267 or g.28918.CDS.3880) | -
Hydrolysis of Prolylglycine | Glycylproline + H2O ⇌ Glycine + L-proline | cytosol | 3.4.13.18 | (g.28918.CDS.2083 or g.28918.CDS.4402) or (g.28918.CDS.1267 or g.28918.CDS.3880) | -
Hydrolysis of Glycyl-L-tyrosine | Glycyl-L-tyrosine + H2O ⇌ Glycine + L-tyrosine | cytosol | 3.4.11.23 | (g.28918.CDS.4402 or g.28918.CDS.2083) or (g.28918.CDS.1267 or g.28918.CDS.3880) | -
Gly-Cys aminopeptidase | Gly-Cys + H2O → L-cysteine + Glycine | cytosol | - | (g.28918.CDS.2083 or g.28918.CDS.4402) or (g.28918.CDS.3880 or g.28918.CDS.1267) | -